Cacetobut_824 (ErlonMendes/Engenharia-Quimica-MATLAB): Fatty acid and phospholipid metabolism
Organism: Clostridium acetobutylicum ATCC 824
130 reactions and 49 genes.

reaction | equation | compartment | EC | gene rule | PMID
acylphosphatase | H2O + 3-Phospho-D-glyceroyl phosphate → H+ + Phosphate + 3-Phospho-D-glycerate | cytoplasm | 3.6.1.7 | CAC2830 | -
acetyl-CoA C-acetyltransferase | 2 Acetyl-CoA ⇌ CoA + Acetoacetyl-CoA | cytoplasm | 2.3.1.9 | CAC2873 or CAP0078 | -
3-Hydroxybutanoyl-CoA:NADP+ oxidoreductase | H+ + NADPH + Acetoacetyl-CoA → NADP+ + (R)-3-Hydroxybutanoyl-CoA | cytoplasm | - | CAC2009 or CAC2708 | -
3-hydroxybutyryl-CoA dehydratase | H2O + Crotonoyl-CoA ⇌ (R)-3-Hydroxybutanoyl-CoA | cytoplasm | - | CAC2712 or CAC2012 or CAC2016 | -
3-Hydroxybutanoyl-CoA:NADP+ oxidoreductase | H+ + NADH + Acetoacetyl-CoA → NAD+ + (R)-3-Hydroxybutanoyl-CoA | cytoplasm | 1.1.1.35 | CAC2009 or CAC2708 | -
3-hydroxyisobutyrate dehydrogenase | NAD+ + 3-Hydroxy-2-methylpropanoate ⇌ H+ + NADH + 2-Methyl-3-oxopropanoate | cytoplasm | - | CAC3342 | -
acyl-carrier protein synthase | CoA + apoprotein → H+ + Adenosine 3',5'-bisphosphate + acyl carrier protein | cytoplasm | 2.7.8.7 | CAC0489 | -
Acetyl-CoA ACP transacylase | Acetyl-CoA + acyl carrier protein ⇌ CoA + Acetyl-ACP | cytoplasm | 2.3.1.-, 2.3.1.179, 2.3.1.180 | CAC2008 or CAC3573 or CAC3578 or CAP0088 or CAC0814 | -
beta-ketoacyl-ACP synthase | H+ + L-Malate + Acetyl-ACP → CO2 + acyl carrier protein + Acetoacetyl-ACP | cytoplasm | 2.3.1.-, 2.3.1.179, 2.3.1.180 | CAC2008 or CAC3573 or CAC3578 or CAP0088 or CAC0814 | -
Malonyl-CoA-ACP transacylase | acyl carrier protein + L-Malate ⇌ CoA + L-Malate | cytoplasm | 2.3.1.-, 2.3.1.0, 2.3.1.39 | CAC3575 or CAC2019 | -
3-oxoacyl-[acyl-carrier-protein] synthase (n-C10:0) | H+ + Octanoyl-ACP (n-C8:0ACP) + L-Malate → CO2 + acyl carrier protein + 3-Oxodecanoyl-[acyl-carrier protein] | cytoplasm | - | CAC2008 or CAC3573 or CAC3578 or CAP0088 or CAC0814 | -
3-oxoacyl-[acyl-carrier-protein] reductase (n-C10:0) | H+ + NADPH + 3-Oxodecanoyl-[acyl-carrier protein] ⇌ NADP+ + (R)-3-Hydroxydecanoyl-[acyl-carrier protein] | cytoplasm | - | CAC3462 or CAC2626 or CAC3574 or CAP0051 or CAP0001 | -
3-hydroxyacyl-[acyl-carrier-protein] dehydratase (n-C10:0) | (R)-3-Hydroxydecanoyl-[acyl-carrier protein] → H2O + trans-Dec-2-enoyl-[acyl-carrier protein] | cytoplasm | - | CAC3571 | -
enoyl-[acyl-carrier-protein] reductase (NADH) (n-C10:0) | H+ + NADH + trans-Dec-2-enoyl-[acyl-carrier protein] → NAD+ + Decanoyl-ACP (n-C10:0ACP) | cytoplasm | 2.3.1.- | CAC3576 or CAC3580 | -
3-oxoacyl-[acyl-carrier-protein] synthase (n-C12:0) | H+ + Decanoyl-ACP (n-C10:0ACP) + L-Malate → CO2 + acyl carrier protein + 3-Oxododecanoyl-[acyl-carrier protein] | cytoplasm | - | CAC2008 or CAC3573 or CAC3578 or CAP0088 or CAC0814 | -
3-oxoacyl-[acyl-carrier-protein] reductase (n-C12:0) | H+ + NADPH + 3-Oxododecanoyl-[acyl-carrier protein] ⇌ NADP+ + (R)-3-Hydroxydodecanoyl-[acyl-carrier protein] | cytoplasm | - | CAC3462 or CAC2626 or CAC3574 or CAP0051 or CAP0001 | -
3-hydroxyacyl-[acyl-carrier-protein] dehydratase (n-C12:0) | (R)-3-Hydroxydodecanoyl-[acyl-carrier protein] → H2O + trans-Dodec-2-enoyl-[acyl-carrier protein] | cytoplasm | - | CAC3571 | -
enoyl-[acyl-carrier-protein] reductase (NADH) (n-C12:0) | H+ + NADH + trans-Dodec-2-enoyl-[acyl-carrier protein] → NAD+ + Dodecanoyl-ACP (n-C12:0ACP) | cytoplasm | 2.3.1.- | CAC3576 or CAC3580 | -
3-oxoacyl-[acyl-carrier-protein] synthase (n-C14:0) | H+ + Dodecanoyl-ACP (n-C12:0ACP) + L-Malate → CO2 + acyl carrier protein + 3-Oxotetradecanoyl-[acyl-carrier protein] | cytoplasm | - | CAC2008 or CAC3573 or CAC3578 or CAP0088 or CAC0814 | -
3-oxoacyl-[acyl-carrier-protein] reductase (n-C14:0) | H+ + NADPH + 3-Oxotetradecanoyl-[acyl-carrier protein] ⇌ NADP+ + (R)-3-Hydroxytetradecanoyl-[acyl-carrier protein] | cytoplasm | - | CAC3462 or CAC2626 or CAC3574 or CAP0051 or CAP0001 | -
3-hydroxyacyl-[acyl-carrier-protein] dehydratase (n-C14:0) | (R)-3-Hydroxytetradecanoyl-[acyl-carrier protein] → H2O + trans-Tetradec-2-enoyl-[acyl-carrier protein] | cytoplasm | - | CAC3571 | -
enoyl-[acyl-carrier-protein] reductase (NADH) (n-C14:0) | H+ + NADH + trans-Tetradec-2-enoyl-[acyl-carrier protein] → NAD+ + Myristoyl-ACP (n-C14:0ACP) | cytoplasm | 2.3.1.- | CAC3576 or CAC3580 | -
3-oxoacyl-[acyl-carrier-protein] synthase (n-C16:0) | H+ + Myristoyl-ACP (n-C14:0ACP) + L-Malate → CO2 + acyl carrier protein + 3-Oxohexadecanoyl-[acyl-carrier protein] | cytoplasm | - | CAC2008 or CAC3573 or CAC3578 or CAP0088 or CAC0814 | -
3-oxoacyl-[acyl-carrier-protein] reductase (n-C16:0) | H+ + NADPH + 3-Oxohexadecanoyl-[acyl-carrier protein] ⇌ NADP+ + R-3-hydroxypalmitoyl-[acyl-carrier protein] | cytoplasm | - | CAC3462 or CAC2626 or CAC3574 or CAP0051 or CAP0001 | -
3-hydroxyacyl-[acyl-carrier-protein] dehydratase (n-C16:0) | R-3-hydroxypalmitoyl-[acyl-carrier protein] → H2O + trans-Hexadec-2-enoyl-[acyl-carrier protein] | cytoplasm | - | CAC3571 | -
enoyl-[acyl-carrier-protein] reductase (NADH) (n-C16:0) | H+ + NADH + trans-Hexadec-2-enoyl-[acyl-carrier protein] → NAD+ + Palmitoyl-ACP (n-C16:0ACP) | cytoplasm | 1.3.1.9 | CAC3576 or CAC3580 | -
1-hexadecanoyl-sn-glycerol 3-phosphate O-acyltransferase (n-C16:0) | Palmitoyl-ACP (n-C16:0ACP) + 1-hexadecanoyl-sn-glycerol 3-phosphate → acyl carrier protein + 1,2-dihexadecanoyl-sn-glycerol 3-phosphate | cytoplasm | 2.3.1.51 | CAC0965 or CAC0688 | -
CDP-diacylglycerol synthetase (n-C16:0) | H+ + CTP + 1,2-dihexadecanoyl-sn-glycerol 3-phosphate → Diphosphate + CDP-1,2-dihexadecanoylglycerol | cytoplasm | 2.7.7.41 | CAC0796 or CAC1792 | -
Phosphatidylserine syntase (n-C16:0) | L-Serine + CDP-1,2-dihexadecanoylglycerol → H+ + CMP + phosphatidylserine (dihexadecanoyl, n-C16:0) | cytoplasm | 2.7.8.8 | CAC0676 or CAC0798 | -
Phosphatidylserine decarboxylase (n-C16:0) | H+ + phosphatidylserine (dihexadecanoyl, n-C16:0) → CO2 + phosphatidylethanolamine (dihexadecanoyl, n-C16:0) | cytoplasm | 4.1.1.65 | CAC0031 or CAC0799 | -
phospholipase C | H2O + phosphatidylethanolamine (dihexadecanoyl, n-C16:0) → 2 H+ + 1,2-Diacyl-sn-glycerol (dihexadecanoyl, n-C16:0) + Ethanolamine phosphate | cytoplasm | - | CAP0148 | -
diacylglycerol kinase (n-C16:0) | ATP + 1,2-Diacyl-sn-glycerol (dihexadecanoyl, n-C16:0) → ADP + H+ + 1,2-dihexadecanoyl-sn-glycerol 3-phosphate | cytoplasm | 2.7.1.107 | CAC1294 | -
a_33 | 8.89 1,2-Diacyl-sn-glycerol (ditetradecanoyl, n-C14:0) + 71.58 1,2-Diacyl-sn-glycerol (dihexadecanoyl, n-C16:0) + 6.22 1,2-Diacyl-sn-glycerol (dihexadec-9-enoyl, n-C16:1) + 3.33 1,2-Diacyl-sn-glycerol (dioctadecanoyl, n-C18:0) + 10 1,2-Diacyl-sn-glycerol (dioctadec-11-enoyl, n-C18:1) → 1,2-Diacyl-sn-glycerol | cytoplasm | - | - | -
a_38 | H+ + H2O + Ethanolamine phosphate → Phosphate + Ethanolamine | cytoplasm | - | - | -
a_35 | 8.89 phosphatidylethanolamine (ditetradecanoyl, n-C14:0) + 71.58 phosphatidylethanolamine (dihexadecanoyl, n-C16:0) + 6.22 phosphatidylethanolamine (dihexadec-9enoyl, n-C16:1) + 3.33 phosphatidylethanolamine (dioctadecanoyl, n-C18:0) + 10 phosphatidylethanolamine (dioctadec-11-enoyl, n-C18:1) → phosphatidylethanolamine (C.acetobutylicum) | cytoplasm | - | - | -
Phosphatidylglycerol synthase (n-C16:0) | Glycerol 3-phosphate + CDP-1,2-dihexadecanoylglycerol → H+ + CMP + Phosphatidylglycerophosphate (dihexadecanoyl, n-C16:0) | cytoplasm | 2.7.8.5 | CAC2024 or CAC1814 or CAC3596 | -
Phosphatidylglycerophosphate phosphohydrolase | H2O + Phosphatidylglycerophosphate (dihexadecanoyl, n-C16:0) → Phosphate + Phosphatidylglycerol (dihexadecanoyl, n-C16:0) | cytoplasm | - | - | -
a_34 | 6.22 Phosphatidylglycerol (dihexadec-9-enoyl, n-C16:1) + 10 Phosphatidylglycerol (dioctadec-11-enoyl, n-C18:1) + 8.89 Phosphatidylglycerol(ditetradecanoyl, n-C14:0) + 71.58 Phosphatidylglycerol (dihexadecanoyl, n-C16:0) + 3.33 Phosphatidylglycerol (dioctadecanoyl, n-C18:0) → phosphatidylglycerol (C.acetobutylicum) | cytoplasm | - | - | -
cardiolipin synthetase | 0.01 phosphatidylglycerol (C.acetobutylicum) + 0.01 CDPdiacylglycerol → H+ + CMP + 0.01 Cardiolipin | cytoplasm | - | CAC3316 | -
a_36 | 8.89 CDP-1,2-ditetradecanoylglycerol + 71.58 CDP-1,2-dihexadecanoylglycerol + 6.22 CDP-1,2-dihexadec-9-enoylglycerol + 3.33 CDP-1,2-dioctadecanoylglycerol + 10 CDP-1,2-dioctadec-11-enoylglycerol → CDPdiacylglycerol | cytoplasm | - | - | -
Hexadecanoyl-[acyl-carrier-protein]:malonyl-[acyl-carrier-protein]  C-acyltransferase | H+ + Palmitoyl-ACP (n-C16:0ACP) + L-Malate → CO2 + acyl carrier protein + 3-Oxooctadecanoyl-[acyl-carrier protein] | cytoplasm | - | CAC2008 or CAC3573 or CAC3578 or CAP0088 or CAC0814 | -
3-oxoacyl-[acyl-carrier-protein] reductase (n-C18:0) | H+ + NADPH + 3-Oxooctadecanoyl-[acyl-carrier protein] ⇌ NADP+ + (R)-3-Hydroxyoctadecanoyl-[acyl-carrier protein] | cytoplasm | - | CAC3462 or CAC2626 or CAC3574 or CAP0051 or CAP0001 | -
3-hydroxyacyl-[acyl-carrier-protein] dehydratase (n-C18:0) | (R)-3-Hydroxyoctadecanoyl-[acyl-carrier protein] → H2O + trans-octadec-2-enoyl-[acyl-carrier protein] | cytoplasm | - | CAC3571 | -
enoyl-[acyl-carrier-protein] reductase (NADH) (n-C18:0) | H+ + NADH + trans-octadec-2-enoyl-[acyl-carrier protein] → NAD+ + Octadecanoyl-ACP (n-C18:0ACP) | cytoplasm | 1.3.1.9 | CAC3576 or CAC3580 | -
1-octadecanoyl-sn-glycerol 3-phosphate O-acyltransferase (n-C18:0) | Octadecanoyl-ACP (n-C18:0ACP) + 1-octadecanoyl-sn-glycerol 3-phosphate → acyl carrier protein + 1,2-dioctadecanoyl-sn-glycerol 3-phosphate | cytoplasm | 2.3.1.51 | CAC0965 or CAC0688 | -
CDP-diacylglycerol synthetase (n-C18:0) | H+ + CTP + 1,2-dioctadecanoyl-sn-glycerol 3-phosphate → Diphosphate + CDP-1,2-dioctadecanoylglycerol | cytoplasm | 2.7.7.41 | CAC0796 or CAC1792 | -
Phosphatidylserine syntase (n-C18:0) | L-Serine + CDP-1,2-dioctadecanoylglycerol → H+ + CMP + phosphatidylserine (dioctadecanoyl, n-C18:0) | cytoplasm | 2.7.8.8 | CAC0676 or CAC0798 | -
Phosphatidylserine decarboxylase (n-C18:0) | H+ + phosphatidylserine (dioctadecanoyl, n-C18:0) → CO2 + phosphatidylethanolamine (dioctadecanoyl, n-C18:0) | cytoplasm | 4.1.1.65 | CAC0031 or CAC0799 | -
phospholipase C | H2O + phosphatidylethanolamine (dioctadecanoyl, n-C18:0) → 2 H+ + 1,2-Diacyl-sn-glycerol (dioctadecanoyl, n-C18:0) + Ethanolamine phosphate | cytoplasm | - | CAP0148 | -
diacylglycerol kinase (n-C18:0) | ATP + 1,2-Diacyl-sn-glycerol (dioctadecanoyl, n-C18:0) → ADP + H+ + 1,2-dioctadecanoyl-sn-glycerol 3-phosphate | cytoplasm | - | CAC1294 | -
Phosphatidylglycerol synthase (n-C18:0) | Glycerol 3-phosphate + CDP-1,2-dioctadecanoylglycerol → H+ + CMP + Phosphatidylglycerophosphate (dioctadecanoyl, n-C18:0) | cytoplasm | 2.7.8.5 | CAC2024 or CAC1814 or CAC3596 | -
Phosphatidylglycerophosphate phosphohydrolase | H2O + Phosphatidylglycerophosphate (dioctadecanoyl, n-C18:0) → Phosphate + Phosphatidylglycerol (dioctadecanoyl, n-C18:0) | cytoplasm | - | - | -
glycerol-3-phosphate O-acyltransferase | Glycerol 3-phosphate + Octadecanoyl-ACP (n-C18:0ACP) → acyl carrier protein + 1-octadecanoyl-sn-glycerol 3-phosphate | cytoplasm | - | - | -
isomerase  (Ref.6) | cis-octadec-11-enoyl-[acyl-carrier protein] (n-C18:1) ⇌ trans-octadec-2-enoyl-[acyl-carrier protein] | cytoplasm | - | - | -
glycerol-3-phosphate O-acyltransferase | Glycerol 3-phosphate + Palmitoyl-ACP (n-C16:0ACP) → acyl carrier protein + 1-hexadecanoyl-sn-glycerol 3-phosphate | cytoplasm | - | - | -
isomerase  (Ref.6) | cis-hexadec-9-enoyl-[acyl-carrier protein] (n-C16:1) ⇌ trans-Hexadec-2-enoyl-[acyl-carrier protein] | cytoplasm | - | - | -
1-tetradecanoyl-sn-glycerol 3-phosphate O-acyltransferase (n-C14:0) | Myristoyl-ACP (n-C14:0ACP) + 1-tetradecanoyl-sn-glycerol 3-phosphate → acyl carrier protein + 1,2-ditetradecanoyl-sn-glycerol 3-phosphate | cytoplasm | 2.3.1.51 | CAC0965 or CAC0688 | -
CDP-diacylglycerol synthetase (n-C14:0) | H+ + CTP + 1,2-ditetradecanoyl-sn-glycerol 3-phosphate → Diphosphate + CDP-1,2-ditetradecanoylglycerol | cytoplasm | 2.7.7.41 | CAC0796 or CAC1792 | -
Phosphatidylserine syntase (n-C14:0) | L-Serine + CDP-1,2-ditetradecanoylglycerol → H+ + CMP + phosphatidylserine (ditetradecanoyl, n-C14:0) | cytoplasm | - | CAC0676 or CAC0798 | -
Phosphatidylserine decarboxylase (n-C14:0) | H+ + phosphatidylserine (ditetradecanoyl, n-C14:0) → CO2 + phosphatidylethanolamine (ditetradecanoyl, n-C14:0) | cytoplasm | - | CAC0031 or CAC0799 | -
phospholipase C | H2O + phosphatidylethanolamine (ditetradecanoyl, n-C14:0) → 2 H+ + 1,2-Diacyl-sn-glycerol (ditetradecanoyl, n-C14:0) + Ethanolamine phosphate | cytoplasm | - | CAP0148 | -
diacylglycerol kinase (n-C14:0) | ATP + 1,2-Diacyl-sn-glycerol (ditetradecanoyl, n-C14:0) → ADP + H+ + 1,2-ditetradecanoyl-sn-glycerol 3-phosphate | cytoplasm | - | CAC1294 | -
Phosphatidylglycerol synthase (n-C14:0) | Glycerol 3-phosphate + CDP-1,2-ditetradecanoylglycerol → H+ + CMP + Phosphatidylglycerophosphate (ditetradecanoyl, n-C14:0) | cytoplasm | - | CAC2024 or CAC1814 or CAC3596 | -
Phosphatidylglycerophosphate phosphohydrolase | H2O + Phosphatidylglycerophosphate (ditetradecanoyl, n-C14:0) → Phosphate + Phosphatidylglycerol(ditetradecanoyl, n-C14:0) | cytoplasm | - | - | -
glycerol-3-phosphate O-acyltransferase | Glycerol 3-phosphate + Myristoyl-ACP (n-C14:0ACP) → acyl carrier protein + 1-tetradecanoyl-sn-glycerol 3-phosphate | cytoplasm | - | - | -
isomerase  (Ref.6) | cis-tetradec-7-enoyl-[acyl-carrier protein] (n-C14:1) ⇌ trans-Tetradec-2-enoyl-[acyl-carrier protein] | cytoplasm | - | - | -
1-tetradecanoyl-sn-glycerol 3-phosphate O-acyltransferase (n-C12:0) | Dodecanoyl-ACP (n-C12:0ACP) + 1-dodecanoyl-sn-glycerol 3-phosphate → acyl carrier protein + 1,2-didodecanoyl-sn-glycerol 3-phosphate | cytoplasm | 2.3.1.51 | CAC0965 or CAC0688 | -
CDP-diacylglycerol synthetase (n-C12:0) | H+ + CTP + 1,2-didodecanoyl-sn-glycerol 3-phosphate → Diphosphate + CDP-1,2-didodecanoylglycerol | cytoplasm | 2.7.7.41 | CAC0796 or CAC1792 | -
Phosphatidylserine syntase (n-C12:0) | L-Serine + CDP-1,2-didodecanoylglycerol → H+ + CMP + phosphatidylserine (didodecanoyl, n-C12:0) | cytoplasm | 2.7.8.8 | CAC0676 or CAC0798 | -
Phosphatidylserine decarboxylase (n-C12:0) | H+ + phosphatidylserine (didodecanoyl, n-C12:0) → CO2 + phosphatidylethanolamine (didodecanoyl, n-C12:0) | cytoplasm | 4.1.1.65 | CAC0031 or CAC0799 | -
phospholipase C | H2O + phosphatidylethanolamine (didodecanoyl, n-C12:0) → 2 H+ + 1,2-Diacyl-sn-glycerol (didodecanoyl, n-C12:0) + Ethanolamine phosphate | cytoplasm | - | CAP0148 | -
diacylglycerol kinase (n-C12:0) | ATP + 1,2-Diacyl-sn-glycerol (didodecanoyl, n-C12:0) → ADP + H+ + 1,2-didodecanoyl-sn-glycerol 3-phosphate | cytoplasm | - | CAC1294 | -
Phosphatidylglycerol synthase (n-C12:0) | Glycerol 3-phosphate + CDP-1,2-didodecanoylglycerol → H+ + CMP + Phosphatidylglycerophosphate (didodecanoyl, n-C12:0) | cytoplasm | 2.7.8.5 | CAC2024 or CAC1814 or CAC3596 | -
Phosphatidylglycerophosphate phosphohydrolase | H2O + Phosphatidylglycerophosphate (didodecanoyl, n-C12:0) → Phosphate + Phosphatidylglycerol (didodecanoyl, n-C12:0) | cytoplasm | - | - | -
glycerol-3-phosphate O-acyltransferase | Glycerol 3-phosphate + Dodecanoyl-ACP (n-C12:0ACP) → acyl carrier protein + 1-dodecanoyl-sn-glycerol 3-phosphate | cytoplasm | - | - | -
3-oxoacyl-[acyl-carrier-protein] synthase (n-C8:0) | H+ + Hexanoyl-ACP (n-C6:0ACP) + L-Malate → CO2 + acyl carrier protein + 3-Oxooctanoyl-[acyl-carrier protein] | cytoplasm | - | CAC2008 or CAC3573 or CAC3578 or CAP0088 or CAC0814 | -
3-oxoacyl-[acyl-carrier-protein] reductase (n-C8:0) | H+ + NADPH + 3-Oxooctanoyl-[acyl-carrier protein] ⇌ NADP+ + (R)-3-Hydroxyoctanoyl-[acyl-carrier protein] | cytoplasm | - | CAC3462 or CAC2626 or CAC3574 or CAP0051 or CAP0001 | -
3-hydroxyacyl-[acyl-carrier-protein] dehydratase (n-C8:0) | (R)-3-Hydroxyoctanoyl-[acyl-carrier protein] → H2O + trans-Oct-2-enoyl-[acyl-carrier protein] | cytoplasm | - | CAC3571 | -
enoyl-[acyl-carrier-protein] reductase (NADH) (n-C8:0) | H+ + NADH + trans-Oct-2-enoyl-[acyl-carrier protein] → NAD+ + Octanoyl-ACP (n-C8:0ACP) | cytoplasm | 2.3.1.- | CAC3576 or CAC3580 | -
3-oxoacyl-[acyl-carrier-protein] synthase (n-C6:0) | H+ + Butyryl-ACP (n-C4:0ACP) + L-Malate → CO2 + acyl carrier protein + 3-Oxohexanoyl-[acyl-carrier protein] | cytoplasm | - | CAC2008 or CAC3573 or CAC3578 or CAP0088 or CAC0814 | -
3-oxoacyl-[acyl-carrier-protein] reductase (n-C6:0) | H+ + NADPH + 3-Oxohexanoyl-[acyl-carrier protein] ⇌ NADP+ + (R)-3-Hydroxyhexanoyl-[acyl-carrier protein] | cytoplasm | - | CAC3462 or CAC2626 or CAC3574 or CAP0051 or CAP0001 | -
3-hydroxyacyl-[acyl-carrier-protein] dehydratase (n-C6:0) | (R)-3-Hydroxyhexanoyl-[acyl-carrier protein] → H2O + trans-Hex-2-enoyl-[acyl-carrier protein] | cytoplasm | - | CAC3571 | -
enoyl-[acyl-carrier-protein] reductase (NADH) (n-C6:0) | H+ + NADH + trans-Hex-2-enoyl-[acyl-carrier protein] → NAD+ + Hexanoyl-ACP (n-C6:0ACP) | cytoplasm | 2.3.1.- | CAC3576 or CAC3580 | -
3-oxoacyl-[acyl-carrier-protein] reductase (n-C4:0) | H+ + NADPH + Acetoacetyl-ACP ⇌ NADP+ + (3R)-3-Hydroxyacyl-[acyl-carrier protein] | cytoplasm | - | CAC3462 or CAC2626 or CAC3574 or CAP0051 or CAP0001 | -
3-hydroxyacyl-[acyl-carrier-protein] dehydratase (n-C4:0) | (3R)-3-Hydroxyacyl-[acyl-carrier protein] → H2O + But-2-enoyl-[acyl-carrier protein] | cytoplasm | - | CAC3571 | -
enoyl-[acyl-carrier-protein] reductase (NADH) (n-C4:0) | H+ + NADH + But-2-enoyl-[acyl-carrier protein] → NAD+ + Butyryl-ACP (n-C4:0ACP) | cytoplasm | 2.3.1.- | CAC3576 or CAC3580 | -
Glycerophosphodiester phosphodiesterase (Glycerophosphoethanolamine) | H2O + sn-Glycero-3-phosphoethanolamine → H+ + Ethanolamine + Glycerol 3-phosphate | cytoplasm | 3.1.4.2, 3.1.4.46 | CAC0430 or CAP0015 | -
Phosphatidylglycerol synthase (n-C14:1) | Glycerol 3-phosphate + CDP-1,2-ditetradec-7-enoylglycerol → H+ + CMP + Phosphatidylglycerophosphate (ditetradec-7-enoyl, n-C14:1) | cytoplasm | - | CAC2024 or CAC1814 or CAC3596 | -
Phosphatidylglycerophosphate phosphohydrolase | H2O + Phosphatidylglycerophosphate (ditetradec-7-enoyl, n-C14:1) → Phosphate + Phosphatidylglycerol (ditetradec-7-enoyl, n-C14:1) | cytoplasm | - | - | -
Phosphatidylglycerol synthase (n-C16:1) | Glycerol 3-phosphate + CDP-1,2-dihexadec-9-enoylglycerol → H+ + CMP + Phosphatidylglycerophosphate (dihexadec-9-enoyl, n-C16:1) | cytoplasm | 2.7.8.5 | CAC2024 or CAC1814 or CAC3596 | -
Phosphatidylglycerophosphate phosphohydrolase | H2O + Phosphatidylglycerophosphate (dihexadec-9-enoyl, n-C16:1) → Phosphate + Phosphatidylglycerol (dihexadec-9-enoyl, n-C16:1) | cytoplasm | - | - | -
cyclopropane fatty acid synthase (Phosphatidylglycerol, n-C16:0) | 2 S-Adenosyl-L-methionine + Phosphatidylglycerol (dihexadec-9-enoyl, n-C16:1) → 2 H+ + 2 S-Adenosyl-L-homocysteine + cyclopropane phosphatidylglycerol (dihexadec-9,10-cyclo-anoyl, n-C16:0 cyclo) | cytoplasm | 2.1.1.79 | CAC0877 | -
Phosphatidylglycerol synthase (n-C18:1) | Glycerol 3-phosphate + CDP-1,2-dioctadec-11-enoylglycerol → H+ + CMP + Phosphatidylglycerophosphate (dioctadec-11-enoyl, n-C18:1) | cytoplasm | 2.7.8.5 | CAC2024 or CAC1814 or CAC3596 | -
Phosphatidylglycerophosphate phosphohydrolase | H2O + Phosphatidylglycerophosphate (dioctadec-11-enoyl, n-C18:1) → Phosphate + Phosphatidylglycerol (dioctadec-11-enoyl, n-C18:1) | cytoplasm | - | - | -
cyclopropane fatty acid synthase (Phosphatidylglycerol, n-C18:0) | 2 S-Adenosyl-L-methionine + Phosphatidylglycerol (dioctadec-11-enoyl, n-C18:1) → 2 H+ + 2 S-Adenosyl-L-homocysteine + cyclopropane phosphatidylglycerol (dioctadec-11,12-cyclo-anoyl, n-C18:0 cyclo) | cytoplasm | 2.1.1.79 | CAC0877 | -
glycerol-3-phosphate O-acyltransferase | Glycerol 3-phosphate + cis-hexadec-9-enoyl-[acyl-carrier protein] (n-C16:1) → acyl carrier protein + 1-hexadec-9-enoyl-sn-glycerol 3-phosphate | cytoplasm | - | - | -
1-hexadec-7-enoyl-sn-glycerol 3-phosphate O-acyltransferase (n-C16:1) | cis-hexadec-9-enoyl-[acyl-carrier protein] (n-C16:1) + 1-hexadec-9-enoyl-sn-glycerol 3-phosphate → acyl carrier protein + 1,2-dihexadec-9-enoyl-sn-glycerol 3-phosphate | cytoplasm | 2.3.1.51 | CAC0965 or CAC0688 | -
CDP-diacylglycerol synthetase (n-C16:1) | H+ + CTP + 1,2-dihexadec-9-enoyl-sn-glycerol 3-phosphate → Diphosphate + CDP-1,2-dihexadec-9-enoylglycerol | cytoplasm | 2.7.7.41 | CAC0796 or CAC1792 | -
Phosphatidylserine syntase (n-C16:1) | L-Serine + CDP-1,2-dihexadec-9-enoylglycerol → H+ + CMP + phosphatidylserine (dihexadec-9-enoyl, n-C16:1) | cytoplasm | 2.7.8.8 | CAC0676 or CAC0798 | -
Phosphatidylserine decarboxylase (n-C16:1) | H+ + phosphatidylserine (dihexadec-9-enoyl, n-C16:1) → CO2 + phosphatidylethanolamine (dihexadec-9enoyl, n-C16:1) | cytoplasm | 4.1.1.65 | CAC0031 or CAC0799 | -
cyclopropane fatty acid synthase (Phosphatidylethanolamine, n-C16:0) | 2 S-Adenosyl-L-methionine + phosphatidylethanolamine (dihexadec-9enoyl, n-C16:1) → 2 H+ + 2 S-Adenosyl-L-homocysteine + cyclopropane phosphatidylethanolamine (dihexadec-9,10-cyclo-anoyl, n-C16:0 cyclo) | cytoplasm | 2.1.1.79 | CAC0877 | -
phospholipase C | H2O + phosphatidylethanolamine (dihexadec-9enoyl, n-C16:1) → 2 H+ + 1,2-Diacyl-sn-glycerol (dihexadec-9-enoyl, n-C16:1) + Ethanolamine phosphate | cytoplasm | - | CAP0148 | -
diacylglycerol kinase (n-C16:1) | ATP + 1,2-Diacyl-sn-glycerol (dihexadec-9-enoyl, n-C16:1) → ADP + H+ + 1,2-dihexadec-9-enoyl-sn-glycerol 3-phosphate | cytoplasm | - | CAC1294 | -
glycerol-3-phosphate O-acyltransferase | Glycerol 3-phosphate + cis-octadec-11-enoyl-[acyl-carrier protein] (n-C18:1) → acyl carrier protein + 1-octadec-11-enoyl-sn-glycerol 3-phosphate | cytoplasm | - | - | -
1-octadec-7-enoyl-sn-glycerol 3-phosphate O-acyltransferase (n-C18:1) | 1-octadec-11-enoyl-sn-glycerol 3-phosphate + cis-octadec-11-enoyl-[acyl-carrier protein] (n-C18:1) → acyl carrier protein + 1,2-dioctadec-11-enoyl-sn-glycerol 3-phosphate | cytoplasm | 2.3.1.51 | CAC0965 or CAC0688 | -
CDP-diacylglycerol synthetase (n-C18:1) | H+ + CTP + 1,2-dioctadec-11-enoyl-sn-glycerol 3-phosphate → Diphosphate + CDP-1,2-dioctadec-11-enoylglycerol | cytoplasm | 2.7.7.41 | CAC0796 or CAC1792 | -
Phosphatidylserine syntase (n-C18:1) | L-Serine + CDP-1,2-dioctadec-11-enoylglycerol → H+ + CMP + phosphatidylserine (dioctadec-11-enoyl, n-C18:1) | cytoplasm | 2.7.8.8 | CAC0676 or CAC0798 | -
Phosphatidylserine decarboxylase (n-C18:1) | H+ + phosphatidylserine (dioctadec-11-enoyl, n-C18:1) → CO2 + phosphatidylethanolamine (dioctadec-11-enoyl, n-C18:1) | cytoplasm | 4.1.1.65 | CAC0031 or CAC0799 | -
cyclopropane fatty acid synthase (Phosphatidylethanolamine, n-C18:0) | 2 S-Adenosyl-L-methionine + phosphatidylethanolamine (dioctadec-11-enoyl, n-C18:1) → 2 H+ + 2 S-Adenosyl-L-homocysteine + cyclopropane phosphatidylethanolamine (dioctadec-11,12-cyclo-anoyl, n-C18:0 cyclo) | cytoplasm | 2.1.1.79 | CAC0877 | -
phospholipase C | H2O + phosphatidylethanolamine (dioctadec-11-enoyl, n-C18:1) → 2 H+ + 1,2-Diacyl-sn-glycerol (dioctadec-11-enoyl, n-C18:1) + Ethanolamine phosphate | cytoplasm | - | CAP0148 | -
diacylglycerol kinase (n-C18:1) | ATP + 1,2-Diacyl-sn-glycerol (dioctadec-11-enoyl, n-C18:1) → ADP + H+ + 1,2-dioctadec-11-enoyl-sn-glycerol 3-phosphate | cytoplasm | - | CAC1294 | -
acetyl-CoA carboxylase | ATP + Bicarbonate + Acetyl-CoA → ADP + H+ + Phosphate + L-Malate | cytoplasm | 6.4.1.2 | CAC3570 or CAC3572 or (CAC3569 and CAC3568) | -
aryl-ester hydrolase | H2O + L-Phenylalanine ⇌ H+ + Acetate + Phenol | cytoplasm | - | CAC3448 | -
glycerol-3-phosphate O-acyltransferase | cis-tetradec-7-enoyl-[acyl-carrier protein] (n-C14:1) [cytoplasm] + Glycerol 3-phosphate [extracellular] → acyl carrier protein [cytoplasm] + 1-tetradec-7-enoyl-sn-glycerol 3-phosphate [cytoplasm] | several | - | - | -
1-tetradec-7-enoyl-sn-glycerol 3-phosphate O-acyltransferase (n-C14:1) | 1-tetradec-7-enoyl-sn-glycerol 3-phosphate + cis-tetradec-7-enoyl-[acyl-carrier protein] (n-C14:1) → acyl carrier protein + 1,2-ditetradec-7-enoyl-sn-glycerol 3-phosphate | cytoplasm | 2.3.1.51 | CAC0965 or CAC0688 | -
CDP-diacylglycerol synthetase (n-C14:1) | H+ + CTP + 1,2-ditetradec-7-enoyl-sn-glycerol 3-phosphate → Diphosphate + CDP-1,2-ditetradec-7-enoylglycerol | cytoplasm | 2.7.7.41 | CAC0796 or CAC1792 | -
Phosphatidylserine syntase (n-C14:1) | L-Serine + CDP-1,2-ditetradec-7-enoylglycerol → H+ + CMP + phosphatidylserine (ditetradec-7-enoyl, n-C14:1) | cytoplasm | - | CAC0676 or CAC0798 | -
Phosphatidylserine decarboxylase (n-C14:1) | H+ + phosphatidylserine (ditetradec-7-enoyl, n-C14:1) → CO2 + phosphatidylethanolamine (ditetradec-7-enoyl, n-C14:1) | cytoplasm | - | CAC0031 or CAC0799 | -
phospholipase C | H2O + phosphatidylethanolamine (ditetradec-7-enoyl, n-C14:1) → 2 H+ + 1,2-Diacyl-sn-glycerol (ditetradec-7-enoyl, n-C14:1) + Ethanolamine phosphate | cytoplasm | - | CAP0148 | -
diacylglycerol kinase (n-C14:1) | ATP + 1,2-Diacyl-sn-glycerol (ditetradec-7-enoyl, n-C14:1) → ADP + H+ + 1,2-ditetradec-7-enoyl-sn-glycerol 3-phosphate | cytoplasm | - | CAC1294 | -
1-hydroxy-2-methyl-2-(E)-butenyl 4-diphosphate reductase (ipdp) | H+ + NADH + 1-hydroxy-2-methyl-2-(E)-butenyl 4-diphosphate → H2O + NAD+ + Isopentenyl diphosphate | cytoplasm | 1.17.1.2 | - | -
geranyltranstransferase | Isopentenyl diphosphate + Geranyl diphosphate → Diphosphate + Farnesyl diphosphate | cytoplasm | 2.5.1.10 | CAC2080 | -
farnesyltranstransferase | Isopentenyl diphosphate + Farnesyl diphosphate → Diphosphate + Geranylgeranyl diphosphate | cytoplasm | 2.5.1.29 | - | -
geranylgeranyltranstransferase | Isopentenyl diphosphate + Geranylgeranyl diphosphate → Diphosphate + all-trans-Pentaprenyl diphosphate | cytoplasm | 2.5.1.81 | - | -
trans-pentaprenyltranstransferase | Isopentenyl diphosphate + all-trans-Pentaprenyl diphosphate → Diphosphate + all-trans-Hexaprenyl diphosphate | cytoplasm | 2.5.1.- | - | -
trans-hexaprenyltranstransferase | Isopentenyl diphosphate + all-trans-Hexaprenyl diphosphate → Diphosphate + all-trans-Heptaprenyl diphosphate | cytoplasm | 2.5.1.- | - | -
dimethylallyltranstransferase | Isopentenyl diphosphate + Dimethylallyl diphosphate → Diphosphate + Geranyl diphosphate | cytoplasm | 2.5.1.1 | CAC2080 | -
isopentenyl-diphosphate D-isomerase | Isopentenyl diphosphate ⇌ Dimethylallyl diphosphate | cytoplasm | 5.3.3.2 | - | -
acyl-CoA dehydrogenase (butanoyl-CoA) | 2 NADH + ferredoxin (oxidized) 2[4Fe-4S] + Crotonoyl-CoA → 2 NAD+ + ferredoxin (reduced) 2[4Fe-4S] + Butanoyl-CoA | cytoplasm | 1.3.1.44, 1.3.1.9, 1.3.99.2 | CAC2711 | -
acyl-CoA dehydrogenase (butanoyl-CoA) | FAD + Butanoyl-CoA → Crotonoyl-CoA + FADH2 | cytoplasm | 1.3.3.6, 1.3.8.1, 1.3.8.7 | CAC2711 | -

Genes: CAC2830, CAC2712, CAC2012, CAC2016, CAC2080, CAC2873, CAP0078, CAC3576, CAC3580, CAC0031, CAC0799, CAC0676, CAC0798, CAC3342, CAC0489, CAC0430, CAP0015, CAC2024, CAC1814, CAC3596, CAC3570, CAC3572, CAC3569, CAC3568, CAC3462, CAC2626, CAC3574, CAP0051, CAP0001, CAC2008, CAC3573, CAC3578, CAP0088, CAC0814, CAC0965, CAC0688, CAC0877, CAC3575, CAC2019, CAC1294, CAC3571, CAC0796, CAC1792, CAC2711, CAC2009, CAC2708, CAC3448, CAC3316, CAP0148